# Vancomycin resistance - Lactobacillus delbrueckii subsp. bulgaricus 2038
KEGG pathway ldl01502
Organism: Lactobacillus delbrueckii subsp. bulgaricus 2038 (Prokaryotes > Bacteria > Bacilli > Lactobacillus)
The steps and any description are KEGG's general ones. This genome's genes are matched to them by orthology.
Class: Human Diseases > Drug resistance: antimicrobial

[Genes]
LBU_0141: D-alanine-d-alanine ligase [K01921; EC 6.3.2.4]
LBU_0290: Ala racemase [K01775; EC 5.1.1.1]
LBU_0287: D-ala-d-ala adding enzyme [K01929; EC 6.3.2.10]
LBU_0632: phospho-N-acetylmuramoyl-pentapeptide-transferase [K01000; EC 2.7.8.13]
LBU_0634: p-N-acetylmuramoyl-pentapeptide-transferase [K02563; EC 2.4.1.227]
